One subsystem of Gut microbiome atlas model msp_1327, a genome-scale metabolic model of Peptostreptococcus stomatis (metagenomic species pangenome msp_1327): 53 reactions.
The model file names no subsystems; reactions are grouped by the subsystem or pathway that their identifiers have in BiGG, VMH, KEGG or MetaCyc, so a group may be only a fragment of its pathway.

- H2O + ATP -> ADP + Phosphate + H+ in the cytosol. ATP phosphohydrolase (protein-secreting) (EC 3.6.1.3, 3.6.1.5, 3.6.1.8, 3.6.1.15, 3.6.3.1, 3.6.3.2, 3.6.3.3, 3.6.3.4, 3.6.3.5, 3.6.3.6, 3.6.3.7, 3.6.3.8, 3.6.3.9, 3.6.3.10, 3.6.3.11, 3.6.3.12, 3.6.3.14, 3.6.3.15, 3.6.3.16, 3.6.3.17, 3.6.3.18, 3.6.3.19, 3.6.3.20, 3.6.3.21, 3.6.3.22, 3.6.3.23, 3.6.3.24, 3.6.3.25, 3.6.3.26, 3.6.3.27, 3.6.3.28, 3.6.3.29, 3.6.3.30, 3.6.3.31, 3.6.3.32, 3.6.3.33, 3.6.3.34, 3.6.3.35, 3.6.3.36, 3.6.3.37, 3.6.3.38, 3.6.3.39, 3.6.3.40, 3.6.3.41, 3.6.3.42, 3.6.3.43, 3.6.3.44, 3.6.3.46, 3.6.3.47, 3.6.3.48, 3.6.3.49, 3.6.3.50, 3.6.3.51, 3.6.3.52, 3.6.3.53, 3.6.4.1, 3.6.4.2, 3.6.4.3, 3.6.4.4, 3.6.4.5, 3.6.4.6, 3.6.4.7, 3.6.4.8, 3.6.4.9, 3.6.4.10, 3.6.4.11, 3.6.1.-), no gene assigned.
- ATP + CO2 + NH3 <-> ADP + H+ + Carbamoylphosphate in the cytosol. ATP:carbamate phosphotransferase (EC 2.7.2.2), no gene assigned.
- H2O + AMP -> Phosphate + H+ + Adenosine in the cytosol. Adenosine 5'-monophosphate phosphohydrolase (EC 3.1.3.5, 3.1.3.5), no gene assigned.
- H2O + H+ + Adenosine -> NH3 + Inosine in the cytosol. Adenosine aminohydrolase (EC 3.5.4.4), no gene assigned.
- Phosphate + H+ + Inosine <-> HYXN + Ribose 1-phosphate in the cytosol. inosine:orthophosphate ribosyltransferase (EC 2.4.2.1, 2.4.2.15), no gene assigned.
- PRPP + HYXN -> PPi + IMP in the cytosol. IMP:pyrophosphate phosphoribosyltransferase (EC 2.4.2.8), no gene assigned.
- H2O + IMP -> Phosphate + H+ + Inosine in the cytosol. Inosine 5'-monophosphate phosphohydrolase (EC 3.1.3.5, 3.1.3.5), no gene assigned.
- H2O + IMP <-> FAICAR in the cytosol. IMP 1,2-hydrolase (decyclizing) (EC 3.5.4.10), no gene assigned.
- H2O + NAD + IMP <-> NADH + H+ + XMP in the cytosol. IMP:NAD+ oxidoreductase (EC 1.1.1.205), no gene assigned.
- ATP + NH3 + XMP <-> PPi + AMP + H+ + GMP in the cytosol. Xanthosine-5'-phosphate:ammonia ligase (AMP-forming) (EC 6.3.4.1, 6.3.5.2), no gene assigned.
- ATP + GMP <-> ADP + GDP in the cytosol. ATP:(d)GMP phosphotransferase (EC 2.7.4.8), no gene assigned.
- H2O + GMP -> Phosphate + H+ + Guanosine in the cytosol. Guanosine 5'-monophosphate phosphohydrolase (EC 3.1.3.5, 3.1.3.5), no gene assigned.
- Phosphate + H+ + Guanosine <-> Guanine + Ribose 1-phosphate in the cytosol. guanosine:orthophosphate ribosyltransferase (EC 2.4.2.1, 2.4.2.15), no gene assigned.
- PRPP + Guanine -> PPi + GMP in the cytosol. GMP:pyrophosphate phosphoribosyltransferase (EC 2.4.2.7, 2.4.2.8, 2.4.2.22), no gene assigned.
- Phosphate + H+ + Deoxyguanosine <-> Guanine + deoxyribose-1-phosphate in the cytosol. Deoxyguanosine:orthophosphate ribosyltransferase (EC 2.4.2.1, 2.4.2.4), no gene assigned.
- Phosphate + H+ + Deoxyadenosine <-> Adenine + deoxyribose-1-phosphate in the cytosol. Deoxyadenosine:orthophosphate ribosyltransferase (EC 2.4.2.1, 2.4.2.4), no gene assigned.
- PRPP + Adenine -> PPi + AMP in the cytosol. AMP:pyrophosphate phosphoribosyltransferase (EC 2.4.2.7, 2.4.2.8), no gene assigned.
- H2O + H+ + Adenine -> NH3 + HYXN in the cytosol. Adenine aminohydrolase (EC 3.5.4.2), no gene assigned.
- Phosphate + H+ + Deoxyinosine <-> HYXN + deoxyribose-1-phosphate in the cytosol. Deoxyinosine:orthophosphate ribosyltransferase (EC 2.4.2.1, 2.4.2.4), no gene assigned.
- Phosphate + H+ + Adenosine <-> Adenine + Ribose 1-phosphate in the cytosol. Adenosine:orthophosphate ribosyltransferase (EC 2.4.2.1), no gene assigned.
- Phosphate + H+ + Xanthosine <-> XAN + Ribose 1-phosphate in the cytosol. Xanthosine:orthophosphate ribosyltransferase (EC 2.4.2.1), no gene assigned.
- PRPP + XAN -> PPi + XMP in the cytosol. XMP:pyrophosphate phosphoribosyltransferase (EC 2.4.2.22, 2.4.2.8), no gene assigned.
- H2O + ATP + L-Glutamine + XMP -> PPi + AMP + L-Glutamate + H+ + GMP in the cytosol. Xanthosine-5'-phosphate:L-glutamine amido-ligase (AMP-forming) (EC 6.3.5.2), no gene assigned.
- H2O + XMP -> Phosphate + H+ + Xanthosine in the cytosol. Xanthosine 5'-phosphate phosphohydrolase (EC 3.1.3.5, 3.1.3.5), no gene assigned.
- GTP + L-Aspartate + IMP <-> Phosphate + GDP + 2 H+ + Adenylosuccinate in the cytosol. IMP:L-aspartate ligase (GDP-forming) (EC 6.3.4.4), no gene assigned.
- Adenylosuccinate <-> AMP + Fumarate in the cytosol. N6-(1,2-Dicarboxyethyl)AMP AMP-lyase (EC 4.3.2.2), no gene assigned.
- SAICAR <-> Fumarate + AICAR in the cytosol. 1-(5'-Phosphoribosyl)-5-amino-4-(N-succinocarboxamide)-imidazole (EC 4.3.2.2), no gene assigned.
- 10-Formyltetrahydrofolate + AICAR -> Tetrahydrofolate + FAICAR in the cytosol. 10-Formyltetrahydrofolate:5'-phosphoribosyl-5-amino-4- (EC 2.1.2.3), no gene assigned.
- H2O + GTP -> PPi + GMP in the cytosol. Guanosine 5'-triphosphate pyrophosphohydrolase (EC 3.6.1.8, 3.6.1.19), no gene assigned.
- ATP + GTP -> AMP + Guanosine 5'-triphosphate,3'-diphosphate in the cytosol. ATP:GTP 3'-pyrophosphotransferase (EC 2.7.6.5), no gene assigned.
- GDP + Phosphoenolpyruvate -> Pyruvate + GTP in the cytosol. GTP:pyruvate O2-phosphotransferase (EC 2.7.1.40), no gene assigned.
- H2O + ITP -> PPi + IMP in the cytosol. Inosine 5'-triphosphate pyrophosphohydrolase (EC 3.6.1.8, 3.6.1.19), no gene assigned.
- H2O + L-Glutamine + PRPP -> PPi + L-Glutamate + 5-Phosphoribosylamine in the cytosol. 5-Phosphoribosylamine:pyrophosphate phosphoribosyltransferase (EC 2.4.2.14), no gene assigned.
- ATP + Glycine + 5-Phosphoribosylamine -> ADP + Phosphate + H+ + GAR in the cytosol. 5-Phospho-D-ribosylamine:glycine ligase (ADP-forming) (EC 6.3.4.13), no gene assigned.
- 10-Formyltetrahydrofolate + GAR -> H+ + Tetrahydrofolate + N-Formyl-GAR in the cytosol. 10-Formyltetrahydrofolate:5'-phosphoribosylglycinamide (EC 2.1.2.2), no gene assigned.
- H2O + ATP + L-Glutamine + N-Formyl-GAR -> ADP + Phosphate + L-Glutamate + H+ + 5'-Phosphoribosylformylglycinamidine in the cytosol. 5'-Phosphoribosylformylglycinamide:L-glutamine amido-ligase (EC 6.3.5.3), no gene assigned.
- ATP + 5'-Phosphoribosylformylglycinamidine <-> ADP + Phosphate + H+ + AIR in the cytosol. 2-(Formamido)-N1-(5-phosphoribosyl)acetamidine cyclo-ligase (EC 6.3.3.1), no gene assigned.
- H2O + H+ + Deoxyadenosine -> NH3 + Deoxyinosine in the cytosol. Deoxyadenosine aminohydrolase (EC 3.5.4.4), no gene assigned.
- H2O + XTP -> PPi + XMP in the cytosol. XTP pyrophosphohydrolase (EC 3.6.1.19), no gene assigned.
- H2O + dITP -> PPi + dIMP in the cytosol. 2'-Deoxyinosine-5'-triphosphate pyrophosphohydrolase (EC 3.6.1.19), no gene assigned.
- H2O + 2',3'-Cyclic AMP -> 3'-AMP in the cytosol. 2',3'-Cyclic AMP 3'-nucleotidohydrolase (EC 3.1.4.16), no gene assigned.
- H2O + 3'-AMP -> Phosphate + H+ + Adenosine in the cytosol. 3'-Adenosine monophosphate phosphohydrolase (EC 3.1.3.6), no gene assigned.
- PRPP + 5-Amino-4-imidazolecarboxyamide -> PPi + AICAR in the cytosol. 1-(5'-Phosphoribosyl)-5-amino-4-imidazolecarboxamide:pyrophosphate (EC 2.4.2.7), no gene assigned.
- ATP + L-Aspartate + 5'-Phosphoribosyl-4-carboxy-5-aminoimidazole -> ADP + Phosphate + 2 H+ + SAICAR in the cytosol. 1-(5-Phosphoribosyl)-5-amino-4-carboxyimidazole:L-aspartate ligase (EC 6.3.2.6), no gene assigned.
- H2O + 2',3'-Cyclic GMP -> Gp in the cytosol. 2',3'-Cyclic GMP 3'-nucleotidohydrolase (EC 3.1.4.16), no gene assigned.
- H2O + Gp -> Phosphate + H+ + Guanosine in the cytosol. Guanosine 3'-phosphate phosphohydrolase (EC 3.1.3.6), no gene assigned.
- GDP + trdrd -> H2O + dGDP + trdox in the cytosol. Ribonucleotide reductase: GDP (EC 1.17.4.1), no gene assigned.
- Phosphoenolpyruvate + dGDP -> Pyruvate + dGTP in the cytosol. dATP:pyruvate O2-phosphotransferase (EC 2.7.1.40), no gene assigned.
- H2O + dGTP -> PPi + dGMP in the cytosol. 2'-Deoxyguanosine 5'-triphosphate pyrophosphohydrolase (EC 3.6.1.19), no gene assigned.
- H2O + dGMP -> Phosphate + H+ + Deoxyguanosine in the cytosol. 2'-Deoxyguanosine 5'-monophosphate phosphohydrolase (EC 3.1.3.5, 3.1.3.5), no gene assigned.
- H+ + Deoxyguanosine + Triphosphate -> H2O + dGTP in the cytosol. dGTP triphosphohydrolase (EC 3.1.5.1), no gene assigned.
- ATP + dGMP <-> ADP + dGDP in the cytosol. ATP:(d)GMP phosphotransferase (EC 2.7.4.12, 2.7.4.8), no gene assigned.
- GTP + trdrd -> H2O + dGTP + trdox in the cytosol. Ribonucleotide reductase: GTP (EC 1.17.4.2), no gene assigned.

Subsystem: Purine metabolism